ME_matrix_GlcAer_WT (opencobra/cobratoolbox): Reactions with no subsystem (part 68 of 494)
Organism: an organism or community that the file does not name
61636 reactions.

- 3318 H2O + rib_70_elo1_b0751_14_cplx -> 3318 EF-G.GDP + 3318 EF-Tu.GDP + 224 ala1_tRNA + 70 ala2_tRNA + 84 arg1_tRNA + 14 argU_tRNA + 14 argX_tRNA + 140 asn1_tRNA + 56 asp1_tRNA + 42 cysT_tRNA + 14 fmet_tRNA + 98 gln1_tRNA + 42 gln2_tRNA + 112 glu1_tRNA + 154 gly1_tRNA + 14 glyT_tRNA + 28 glyU_tRNA + 6636 H+ + 14 hisR_tRNA + 336 ile1_tRNA + 28 ile2_tRNA + 182 leu1_tRNA + 112 leu2_tRNA + 70 leuU_tRNA + 14 leuW_tRNA + 56 leuZ_tRNA + 56 lys1_tRNA + 140 met1_tRNA + 16660 mg2 + 238 phe1_tRNA + 6636 Phosphate + 56 pro1_tRNA + 14 pro2_tRNA + 28 proM_tRNA + rib_70_elo2_b0751_14_cplx + 14 ser1_tRNA + 28 ser2_tRNA + 28 ser3_tRNA + 42 serT_tRNA + 126 serV_tRNA + 56 thr1_tRNA + 42 thr3_tRNA + 126 trpT_tRNA + 112 tyr1_tRNA + 182 val1_tRNA + 42 val2_tRNA + 84 val3_tRNA. tl_elo_b0751_14_rib2, no gene assigned.
- 238 EF-G.GTP + 16 EF-Tu.GTP.ala1-tRNA + 5 EF-Tu.GTP.ala2-tRNA + 6 EF-Tu.GTP.arg1-tRNA + EF-Tu.GTP.argU-tRNA + EF-Tu.GTP.argX-tRNA + 10 EF-Tu.GTP.asn1-tRNA + 4 EF-Tu.GTP.asp1-tRNA + 3 EF-Tu.GTP.cysT-tRNA + 7 EF-Tu.GTP.gln1-tRNA + 3 EF-Tu.GTP.gln2-tRNA + 8 EF-Tu.GTP.glu1-tRNA + 11 EF-Tu.GTP.gly1-tRNA + EF-Tu.GTP.glyT-tRNA + 2 EF-Tu.GTP.glyU-tRNA + 2 EF-Tu.GTP.hisR-tRNA + 24 EF-Tu.GTP.ile1-tRNA + 2 EF-Tu.GTP.ile2-tRNA + 13 EF-Tu.GTP.leu1-tRNA + 8 EF-Tu.GTP.leu2-tRNA + 5 EF-Tu.GTP.leuU-tRNA + EF-Tu.GTP.leuW-tRNA + 4 EF-Tu.GTP.leuZ-tRNA + 4 EF-Tu.GTP.lys1-tRNA + 10 EF-Tu.GTP.met1-tRNA + 17 EF-Tu.GTP.phe1-tRNA + 4 EF-Tu.GTP.pro1-tRNA + EF-Tu.GTP.pro2-tRNA + 2 EF-Tu.GTP.proM-tRNA + EF-Tu.GTP.ser1-tRNA + 2 EF-Tu.GTP.ser2-tRNA + 2 EF-Tu.GTP.ser3-tRNA + 3 EF-Tu.GTP.serT-tRNA + 9 EF-Tu.GTP.serV-tRNA + 4 EF-Tu.GTP.thr1-tRNA + 3 EF-Tu.GTP.thr3-tRNA + 9 EF-Tu.GTP.trpT-tRNA + 8 EF-Tu.GTP.tyr1-tRNA + 13 EF-Tu.GTP.val1-tRNA + 3 EF-Tu.GTP.val2-tRNA + 6 EF-Tu.GTP.val3-tRNA + 1190 mg2 + rib_ini_b0751_1 -> rib_70_elo1_b0751_1_cplx. tl_elo_b0751_1_rib1, no gene assigned.
- 237 H2O + rib_70_elo1_b0751_1_cplx -> 237 EF-G.GDP + 237 EF-Tu.GDP + 16 ala1_tRNA + 5 ala2_tRNA + 6 arg1_tRNA + argU_tRNA + argX_tRNA + 10 asn1_tRNA + 4 asp1_tRNA + 3 cysT_tRNA + fmet_tRNA + 7 gln1_tRNA + 3 gln2_tRNA + 8 glu1_tRNA + 11 gly1_tRNA + glyT_tRNA + 2 glyU_tRNA + 474 H+ + hisR_tRNA + 24 ile1_tRNA + 2 ile2_tRNA + 13 leu1_tRNA + 8 leu2_tRNA + 5 leuU_tRNA + leuW_tRNA + 4 leuZ_tRNA + 4 lys1_tRNA + 10 met1_tRNA + 1190 mg2 + 17 phe1_tRNA + 474 Phosphate + 4 pro1_tRNA + pro2_tRNA + 2 proM_tRNA + rib_70_elo2_b0751_1_cplx + ser1_tRNA + 2 ser2_tRNA + 2 ser3_tRNA + 3 serT_tRNA + 9 serV_tRNA + 4 thr1_tRNA + 3 thr3_tRNA + 9 trpT_tRNA + 8 tyr1_tRNA + 13 val1_tRNA + 3 val2_tRNA + 6 val3_tRNA. tl_elo_b0751_1_rib2, no gene assigned.
- 1666 EF-G.GTP + 112 EF-Tu.GTP.ala1-tRNA + 35 EF-Tu.GTP.ala2-tRNA + 42 EF-Tu.GTP.arg1-tRNA + 7 EF-Tu.GTP.argU-tRNA + 7 EF-Tu.GTP.argX-tRNA + 70 EF-Tu.GTP.asn1-tRNA + 28 EF-Tu.GTP.asp1-tRNA + 21 EF-Tu.GTP.cysT-tRNA + 49 EF-Tu.GTP.gln1-tRNA + 21 EF-Tu.GTP.gln2-tRNA + 56 EF-Tu.GTP.glu1-tRNA + 77 EF-Tu.GTP.gly1-tRNA + 7 EF-Tu.GTP.glyT-tRNA + 14 EF-Tu.GTP.glyU-tRNA + 14 EF-Tu.GTP.hisR-tRNA + 168 EF-Tu.GTP.ile1-tRNA + 14 EF-Tu.GTP.ile2-tRNA + 91 EF-Tu.GTP.leu1-tRNA + 56 EF-Tu.GTP.leu2-tRNA + 35 EF-Tu.GTP.leuU-tRNA + 7 EF-Tu.GTP.leuW-tRNA + 28 EF-Tu.GTP.leuZ-tRNA + 28 EF-Tu.GTP.lys1-tRNA + 70 EF-Tu.GTP.met1-tRNA + 119 EF-Tu.GTP.phe1-tRNA + 28 EF-Tu.GTP.pro1-tRNA + 7 EF-Tu.GTP.pro2-tRNA + 14 EF-Tu.GTP.proM-tRNA + 7 EF-Tu.GTP.ser1-tRNA + 14 EF-Tu.GTP.ser2-tRNA + 14 EF-Tu.GTP.ser3-tRNA + 21 EF-Tu.GTP.serT-tRNA + 63 EF-Tu.GTP.serV-tRNA + 28 EF-Tu.GTP.thr1-tRNA + 21 EF-Tu.GTP.thr3-tRNA + 63 EF-Tu.GTP.trpT-tRNA + 56 EF-Tu.GTP.tyr1-tRNA + 91 EF-Tu.GTP.val1-tRNA + 21 EF-Tu.GTP.val2-tRNA + 42 EF-Tu.GTP.val3-tRNA + 8330 mg2 + rib_ini_b0751_7 -> rib_70_elo1_b0751_7_cplx. tl_elo_b0751_7_rib1, no gene assigned.
- 1659 H2O + rib_70_elo1_b0751_7_cplx -> 1659 EF-G.GDP + 1659 EF-Tu.GDP + 112 ala1_tRNA + 35 ala2_tRNA + 42 arg1_tRNA + 7 argU_tRNA + 7 argX_tRNA + 70 asn1_tRNA + 28 asp1_tRNA + 21 cysT_tRNA + 7 fmet_tRNA + 49 gln1_tRNA + 21 gln2_tRNA + 56 glu1_tRNA + 77 gly1_tRNA + 7 glyT_tRNA + 14 glyU_tRNA + 3318 H+ + 7 hisR_tRNA + 168 ile1_tRNA + 14 ile2_tRNA + 91 leu1_tRNA + 56 leu2_tRNA + 35 leuU_tRNA + 7 leuW_tRNA + 28 leuZ_tRNA + 28 lys1_tRNA + 70 met1_tRNA + 8330 mg2 + 119 phe1_tRNA + 3318 Phosphate + 28 pro1_tRNA + 7 pro2_tRNA + 14 proM_tRNA + rib_70_elo2_b0751_7_cplx + 7 ser1_tRNA + 14 ser2_tRNA + 14 ser3_tRNA + 21 serT_tRNA + 63 serV_tRNA + 28 thr1_tRNA + 21 thr3_tRNA + 63 trpT_tRNA + 56 tyr1_tRNA + 91 val1_tRNA + 21 val2_tRNA + 42 val3_tRNA. tl_elo_b0751_7_rib2, no gene assigned.
- 5616 EF-G.GTP + 360 EF-Tu.GTP.ala1-tRNA + 216 EF-Tu.GTP.ala2-tRNA + 252 EF-Tu.GTP.arg1-tRNA + 18 EF-Tu.GTP.argU-tRNA + 18 EF-Tu.GTP.argX-tRNA + 162 EF-Tu.GTP.asn1-tRNA + 216 EF-Tu.GTP.asp1-tRNA + 54 EF-Tu.GTP.cysT-tRNA + 72 EF-Tu.GTP.gln1-tRNA + 54 EF-Tu.GTP.gln2-tRNA + 288 EF-Tu.GTP.glu1-tRNA + 252 EF-Tu.GTP.gly1-tRNA + 108 EF-Tu.GTP.glyU-tRNA + 450 EF-Tu.GTP.hisR-tRNA + 306 EF-Tu.GTP.ile1-tRNA + 72 EF-Tu.GTP.ile2-tRNA + 324 EF-Tu.GTP.leu1-tRNA + 198 EF-Tu.GTP.leu2-tRNA + 216 EF-Tu.GTP.leuU-tRNA + 36 EF-Tu.GTP.leuW-tRNA + 36 EF-Tu.GTP.leuZ-tRNA + 72 EF-Tu.GTP.lys1-tRNA + 180 EF-Tu.GTP.met1-tRNA + 162 EF-Tu.GTP.phe1-tRNA + 108 EF-Tu.GTP.pro1-tRNA + 54 EF-Tu.GTP.pro2-tRNA + 36 EF-Tu.GTP.proL-tRNA + 54 EF-Tu.GTP.proM-tRNA + 18 EF-Tu.GTP.ser1-tRNA + 72 EF-Tu.GTP.ser2-tRNA + 72 EF-Tu.GTP.ser3-tRNA + 90 EF-Tu.GTP.serT-tRNA + 54 EF-Tu.GTP.serV-tRNA + 90 EF-Tu.GTP.thr1-tRNA + 72 EF-Tu.GTP.thr2-tRNA + 72 EF-Tu.GTP.thr3-tRNA + 18 EF-Tu.GTP.thrU-tRNA + 126 EF-Tu.GTP.trpT-tRNA + 72 EF-Tu.GTP.tyr1-tRNA + 360 EF-Tu.GTP.val1-tRNA + 72 EF-Tu.GTP.val2-tRNA + 54 EF-Tu.GTP.val3-tRNA + 28080 mg2 + rib_ini_b0752_18 -> rib_70_elo1_b0752_18_cplx. tl_elo_b0752_18_rib1, no gene assigned.
- 5598 H2O + rib_70_elo1_b0752_18_cplx -> 5598 EF-G.GDP + 5598 EF-Tu.GDP + 360 ala1_tRNA + 216 ala2_tRNA + 252 arg1_tRNA + 18 argU_tRNA + 18 argX_tRNA + 162 asn1_tRNA + 216 asp1_tRNA + 54 cysT_tRNA + 18 fmet_tRNA + 72 gln1_tRNA + 54 gln2_tRNA + 288 glu1_tRNA + 252 gly1_tRNA + 108 glyU_tRNA + 11196 H+ + 432 hisR_tRNA + 306 ile1_tRNA + 72 ile2_tRNA + 324 leu1_tRNA + 198 leu2_tRNA + 216 leuU_tRNA + 36 leuW_tRNA + 36 leuZ_tRNA + 72 lys1_tRNA + 180 met1_tRNA + 28080 mg2 + 162 phe1_tRNA + 11196 Phosphate + 108 pro1_tRNA + 54 pro2_tRNA + 36 proL_tRNA + 54 proM_tRNA + rib_70_elo2_b0752_18_cplx + 18 ser1_tRNA + 72 ser2_tRNA + 72 ser3_tRNA + 90 serT_tRNA + 54 serV_tRNA + 90 thr1_tRNA + 72 thr2_tRNA + 72 thr3_tRNA + 18 thrU_tRNA + 126 trpT_tRNA + 72 tyr1_tRNA + 360 val1_tRNA + 72 val2_tRNA + 54 val3_tRNA. tl_elo_b0752_18_rib2, no gene assigned.
- 312 EF-G.GTP + 20 EF-Tu.GTP.ala1-tRNA + 12 EF-Tu.GTP.ala2-tRNA + 14 EF-Tu.GTP.arg1-tRNA + EF-Tu.GTP.argU-tRNA + EF-Tu.GTP.argX-tRNA + 9 EF-Tu.GTP.asn1-tRNA + 12 EF-Tu.GTP.asp1-tRNA + 3 EF-Tu.GTP.cysT-tRNA + 4 EF-Tu.GTP.gln1-tRNA + 3 EF-Tu.GTP.gln2-tRNA + 16 EF-Tu.GTP.glu1-tRNA + 14 EF-Tu.GTP.gly1-tRNA + 6 EF-Tu.GTP.glyU-tRNA + 25 EF-Tu.GTP.hisR-tRNA + 17 EF-Tu.GTP.ile1-tRNA + 4 EF-Tu.GTP.ile2-tRNA + 18 EF-Tu.GTP.leu1-tRNA + 11 EF-Tu.GTP.leu2-tRNA + 12 EF-Tu.GTP.leuU-tRNA + 2 EF-Tu.GTP.leuW-tRNA + 2 EF-Tu.GTP.leuZ-tRNA + 4 EF-Tu.GTP.lys1-tRNA + 10 EF-Tu.GTP.met1-tRNA + 9 EF-Tu.GTP.phe1-tRNA + 6 EF-Tu.GTP.pro1-tRNA + 3 EF-Tu.GTP.pro2-tRNA + 2 EF-Tu.GTP.proL-tRNA + 3 EF-Tu.GTP.proM-tRNA + EF-Tu.GTP.ser1-tRNA + 4 EF-Tu.GTP.ser2-tRNA + 4 EF-Tu.GTP.ser3-tRNA + 5 EF-Tu.GTP.serT-tRNA + 3 EF-Tu.GTP.serV-tRNA + 5 EF-Tu.GTP.thr1-tRNA + 4 EF-Tu.GTP.thr2-tRNA + 4 EF-Tu.GTP.thr3-tRNA + EF-Tu.GTP.thrU-tRNA + 7 EF-Tu.GTP.trpT-tRNA + 4 EF-Tu.GTP.tyr1-tRNA + 20 EF-Tu.GTP.val1-tRNA + 4 EF-Tu.GTP.val2-tRNA + 3 EF-Tu.GTP.val3-tRNA + 1560 mg2 + rib_ini_b0752_1 -> rib_70_elo1_b0752_1_cplx. tl_elo_b0752_1_rib1, no gene assigned.
- 311 H2O + rib_70_elo1_b0752_1_cplx -> 311 EF-G.GDP + 311 EF-Tu.GDP + 20 ala1_tRNA + 12 ala2_tRNA + 14 arg1_tRNA + argU_tRNA + argX_tRNA + 9 asn1_tRNA + 12 asp1_tRNA + 3 cysT_tRNA + fmet_tRNA + 4 gln1_tRNA + 3 gln2_tRNA + 16 glu1_tRNA + 14 gly1_tRNA + 6 glyU_tRNA + 622 H+ + 24 hisR_tRNA + 17 ile1_tRNA + 4 ile2_tRNA + 18 leu1_tRNA + 11 leu2_tRNA + 12 leuU_tRNA + 2 leuW_tRNA + 2 leuZ_tRNA + 4 lys1_tRNA + 10 met1_tRNA + 1560 mg2 + 9 phe1_tRNA + 622 Phosphate + 6 pro1_tRNA + 3 pro2_tRNA + 2 proL_tRNA + 3 proM_tRNA + rib_70_elo2_b0752_1_cplx + ser1_tRNA + 4 ser2_tRNA + 4 ser3_tRNA + 5 serT_tRNA + 3 serV_tRNA + 5 thr1_tRNA + 4 thr2_tRNA + 4 thr3_tRNA + thrU_tRNA + 7 trpT_tRNA + 4 tyr1_tRNA + 20 val1_tRNA + 4 val2_tRNA + 3 val3_tRNA. tl_elo_b0752_1_rib2, no gene assigned.
- 2808 EF-G.GTP + 180 EF-Tu.GTP.ala1-tRNA + 108 EF-Tu.GTP.ala2-tRNA + 126 EF-Tu.GTP.arg1-tRNA + 9 EF-Tu.GTP.argU-tRNA + 9 EF-Tu.GTP.argX-tRNA + 81 EF-Tu.GTP.asn1-tRNA + 108 EF-Tu.GTP.asp1-tRNA + 27 EF-Tu.GTP.cysT-tRNA + 36 EF-Tu.GTP.gln1-tRNA + 27 EF-Tu.GTP.gln2-tRNA + 144 EF-Tu.GTP.glu1-tRNA + 126 EF-Tu.GTP.gly1-tRNA + 54 EF-Tu.GTP.glyU-tRNA + 225 EF-Tu.GTP.hisR-tRNA + 153 EF-Tu.GTP.ile1-tRNA + 36 EF-Tu.GTP.ile2-tRNA + 162 EF-Tu.GTP.leu1-tRNA + 99 EF-Tu.GTP.leu2-tRNA + 108 EF-Tu.GTP.leuU-tRNA + 18 EF-Tu.GTP.leuW-tRNA + 18 EF-Tu.GTP.leuZ-tRNA + 36 EF-Tu.GTP.lys1-tRNA + 90 EF-Tu.GTP.met1-tRNA + 81 EF-Tu.GTP.phe1-tRNA + 54 EF-Tu.GTP.pro1-tRNA + 27 EF-Tu.GTP.pro2-tRNA + 18 EF-Tu.GTP.proL-tRNA + 27 EF-Tu.GTP.proM-tRNA + 9 EF-Tu.GTP.ser1-tRNA + 36 EF-Tu.GTP.ser2-tRNA + 36 EF-Tu.GTP.ser3-tRNA + 45 EF-Tu.GTP.serT-tRNA + 27 EF-Tu.GTP.serV-tRNA + 45 EF-Tu.GTP.thr1-tRNA + 36 EF-Tu.GTP.thr2-tRNA + 36 EF-Tu.GTP.thr3-tRNA + 9 EF-Tu.GTP.thrU-tRNA + 63 EF-Tu.GTP.trpT-tRNA + 36 EF-Tu.GTP.tyr1-tRNA + 180 EF-Tu.GTP.val1-tRNA + 36 EF-Tu.GTP.val2-tRNA + 27 EF-Tu.GTP.val3-tRNA + 14040 mg2 + rib_ini_b0752_9 -> rib_70_elo1_b0752_9_cplx. tl_elo_b0752_9_rib1, no gene assigned.
- 2799 H2O + rib_70_elo1_b0752_9_cplx -> 2799 EF-G.GDP + 2799 EF-Tu.GDP + 180 ala1_tRNA + 108 ala2_tRNA + 126 arg1_tRNA + 9 argU_tRNA + 9 argX_tRNA + 81 asn1_tRNA + 108 asp1_tRNA + 27 cysT_tRNA + 9 fmet_tRNA + 36 gln1_tRNA + 27 gln2_tRNA + 144 glu1_tRNA + 126 gly1_tRNA + 54 glyU_tRNA + 5598 H+ + 216 hisR_tRNA + 153 ile1_tRNA + 36 ile2_tRNA + 162 leu1_tRNA + 99 leu2_tRNA + 108 leuU_tRNA + 18 leuW_tRNA + 18 leuZ_tRNA + 36 lys1_tRNA + 90 met1_tRNA + 14040 mg2 + 81 phe1_tRNA + 5598 Phosphate + 54 pro1_tRNA + 27 pro2_tRNA + 18 proL_tRNA + 27 proM_tRNA + rib_70_elo2_b0752_9_cplx + 9 ser1_tRNA + 36 ser2_tRNA + 36 ser3_tRNA + 45 serT_tRNA + 27 serV_tRNA + 45 thr1_tRNA + 36 thr2_tRNA + 36 thr3_tRNA + 9 thrU_tRNA + 63 trpT_tRNA + 36 tyr1_tRNA + 180 val1_tRNA + 36 val2_tRNA + 27 val3_tRNA. tl_elo_b0752_9_rib2, no gene assigned.
- 3490 EF-G.GTP + 260 EF-Tu.GTP.ala1-tRNA + 120 EF-Tu.GTP.ala2-tRNA + 150 EF-Tu.GTP.arg1-tRNA + 180 EF-Tu.GTP.asn1-tRNA + 220 EF-Tu.GTP.asp1-tRNA + 70 EF-Tu.GTP.cysT-tRNA + 80 EF-Tu.GTP.gln1-tRNA + 30 EF-Tu.GTP.gln2-tRNA + 220 EF-Tu.GTP.glu1-tRNA + 230 EF-Tu.GTP.gly1-tRNA + 60 EF-Tu.GTP.glyU-tRNA + 110 EF-Tu.GTP.hisR-tRNA + 240 EF-Tu.GTP.ile1-tRNA + 10 EF-Tu.GTP.ile2-tRNA + 210 EF-Tu.GTP.leu1-tRNA + 40 EF-Tu.GTP.leu2-tRNA + 60 EF-Tu.GTP.leuU-tRNA + 30 EF-Tu.GTP.leuZ-tRNA + 240 EF-Tu.GTP.lys1-tRNA + 70 EF-Tu.GTP.met1-tRNA + 80 EF-Tu.GTP.phe1-tRNA + 50 EF-Tu.GTP.pro1-tRNA + 40 EF-Tu.GTP.pro2-tRNA + 10 EF-Tu.GTP.proL-tRNA + 40 EF-Tu.GTP.proM-tRNA + 20 EF-Tu.GTP.ser1-tRNA + 10 EF-Tu.GTP.ser2-tRNA + 30 EF-Tu.GTP.ser3-tRNA + 20 EF-Tu.GTP.serT-tRNA + 100 EF-Tu.GTP.serV-tRNA + 80 EF-Tu.GTP.thr1-tRNA + 20 EF-Tu.GTP.thr2-tRNA + 40 EF-Tu.GTP.thr3-tRNA + 40 EF-Tu.GTP.trpT-tRNA + 60 EF-Tu.GTP.tyr1-tRNA + 130 EF-Tu.GTP.val1-tRNA + 40 EF-Tu.GTP.val2-tRNA + 50 EF-Tu.GTP.val3-tRNA + 17450 mg2 + rib_ini_b0754_10 -> rib_70_elo1_b0754_10_cplx. tl_elo_b0754_10_rib1, no gene assigned.
- 3480 H2O + rib_70_elo1_b0754_10_cplx -> 3480 EF-G.GDP + 3480 EF-Tu.GDP + 260 ala1_tRNA + 120 ala2_tRNA + 150 arg1_tRNA + 180 asn1_tRNA + 220 asp1_tRNA + 70 cysT_tRNA + 10 fmet_tRNA + 80 gln1_tRNA + 30 gln2_tRNA + 220 glu1_tRNA + 230 gly1_tRNA + 50 glyU_tRNA + 6960 H+ + 110 hisR_tRNA + 240 ile1_tRNA + 10 ile2_tRNA + 210 leu1_tRNA + 40 leu2_tRNA + 60 leuU_tRNA + 30 leuZ_tRNA + 240 lys1_tRNA + 70 met1_tRNA + 17450 mg2 + 80 phe1_tRNA + 6960 Phosphate + 50 pro1_tRNA + 40 pro2_tRNA + 10 proL_tRNA + 40 proM_tRNA + rib_70_elo2_b0754_10_cplx + 20 ser1_tRNA + 10 ser2_tRNA + 30 ser3_tRNA + 20 serT_tRNA + 100 serV_tRNA + 80 thr1_tRNA + 20 thr2_tRNA + 40 thr3_tRNA + 40 trpT_tRNA + 60 tyr1_tRNA + 130 val1_tRNA + 40 val2_tRNA + 50 val3_tRNA. tl_elo_b0754_10_rib2, no gene assigned.
- 349 EF-G.GTP + 26 EF-Tu.GTP.ala1-tRNA + 12 EF-Tu.GTP.ala2-tRNA + 15 EF-Tu.GTP.arg1-tRNA + 18 EF-Tu.GTP.asn1-tRNA + 22 EF-Tu.GTP.asp1-tRNA + 7 EF-Tu.GTP.cysT-tRNA + 8 EF-Tu.GTP.gln1-tRNA + 3 EF-Tu.GTP.gln2-tRNA + 22 EF-Tu.GTP.glu1-tRNA + 23 EF-Tu.GTP.gly1-tRNA + 6 EF-Tu.GTP.glyU-tRNA + 11 EF-Tu.GTP.hisR-tRNA + 24 EF-Tu.GTP.ile1-tRNA + EF-Tu.GTP.ile2-tRNA + 21 EF-Tu.GTP.leu1-tRNA + 4 EF-Tu.GTP.leu2-tRNA + 6 EF-Tu.GTP.leuU-tRNA + 3 EF-Tu.GTP.leuZ-tRNA + 24 EF-Tu.GTP.lys1-tRNA + 7 EF-Tu.GTP.met1-tRNA + 8 EF-Tu.GTP.phe1-tRNA + 5 EF-Tu.GTP.pro1-tRNA + 4 EF-Tu.GTP.pro2-tRNA + EF-Tu.GTP.proL-tRNA + 4 EF-Tu.GTP.proM-tRNA + 2 EF-Tu.GTP.ser1-tRNA + EF-Tu.GTP.ser2-tRNA + 3 EF-Tu.GTP.ser3-tRNA + 2 EF-Tu.GTP.serT-tRNA + 10 EF-Tu.GTP.serV-tRNA + 8 EF-Tu.GTP.thr1-tRNA + 2 EF-Tu.GTP.thr2-tRNA + 4 EF-Tu.GTP.thr3-tRNA + 4 EF-Tu.GTP.trpT-tRNA + 6 EF-Tu.GTP.tyr1-tRNA + 13 EF-Tu.GTP.val1-tRNA + 4 EF-Tu.GTP.val2-tRNA + 5 EF-Tu.GTP.val3-tRNA + 1745 mg2 + rib_ini_b0754_1 -> rib_70_elo1_b0754_1_cplx. tl_elo_b0754_1_rib1, no gene assigned.
- 348 H2O + rib_70_elo1_b0754_1_cplx -> 348 EF-G.GDP + 348 EF-Tu.GDP + 26 ala1_tRNA + 12 ala2_tRNA + 15 arg1_tRNA + 18 asn1_tRNA + 22 asp1_tRNA + 7 cysT_tRNA + fmet_tRNA + 8 gln1_tRNA + 3 gln2_tRNA + 22 glu1_tRNA + 23 gly1_tRNA + 5 glyU_tRNA + 696 H+ + 11 hisR_tRNA + 24 ile1_tRNA + ile2_tRNA + 21 leu1_tRNA + 4 leu2_tRNA + 6 leuU_tRNA + 3 leuZ_tRNA + 24 lys1_tRNA + 7 met1_tRNA + 1745 mg2 + 8 phe1_tRNA + 696 Phosphate + 5 pro1_tRNA + 4 pro2_tRNA + proL_tRNA + 4 proM_tRNA + rib_70_elo2_b0754_1_cplx + 2 ser1_tRNA + ser2_tRNA + 3 ser3_tRNA + 2 serT_tRNA + 10 serV_tRNA + 8 thr1_tRNA + 2 thr2_tRNA + 4 thr3_tRNA + 4 trpT_tRNA + 6 tyr1_tRNA + 13 val1_tRNA + 4 val2_tRNA + 5 val3_tRNA. tl_elo_b0754_1_rib2, no gene assigned.
- 6980 EF-G.GTP + 520 EF-Tu.GTP.ala1-tRNA + 240 EF-Tu.GTP.ala2-tRNA + 300 EF-Tu.GTP.arg1-tRNA + 360 EF-Tu.GTP.asn1-tRNA + 440 EF-Tu.GTP.asp1-tRNA + 140 EF-Tu.GTP.cysT-tRNA + 160 EF-Tu.GTP.gln1-tRNA + 60 EF-Tu.GTP.gln2-tRNA + 440 EF-Tu.GTP.glu1-tRNA + 460 EF-Tu.GTP.gly1-tRNA + 120 EF-Tu.GTP.glyU-tRNA + 220 EF-Tu.GTP.hisR-tRNA + 480 EF-Tu.GTP.ile1-tRNA + 20 EF-Tu.GTP.ile2-tRNA + 420 EF-Tu.GTP.leu1-tRNA + 80 EF-Tu.GTP.leu2-tRNA + 120 EF-Tu.GTP.leuU-tRNA + 60 EF-Tu.GTP.leuZ-tRNA + 480 EF-Tu.GTP.lys1-tRNA + 140 EF-Tu.GTP.met1-tRNA + 160 EF-Tu.GTP.phe1-tRNA + 100 EF-Tu.GTP.pro1-tRNA + 80 EF-Tu.GTP.pro2-tRNA + 20 EF-Tu.GTP.proL-tRNA + 80 EF-Tu.GTP.proM-tRNA + 40 EF-Tu.GTP.ser1-tRNA + 20 EF-Tu.GTP.ser2-tRNA + 60 EF-Tu.GTP.ser3-tRNA + 40 EF-Tu.GTP.serT-tRNA + 200 EF-Tu.GTP.serV-tRNA + 160 EF-Tu.GTP.thr1-tRNA + 40 EF-Tu.GTP.thr2-tRNA + 80 EF-Tu.GTP.thr3-tRNA + 80 EF-Tu.GTP.trpT-tRNA + 120 EF-Tu.GTP.tyr1-tRNA + 260 EF-Tu.GTP.val1-tRNA + 80 EF-Tu.GTP.val2-tRNA + 100 EF-Tu.GTP.val3-tRNA + 34900 mg2 + rib_ini_b0754_20 -> rib_70_elo1_b0754_20_cplx. tl_elo_b0754_20_rib1, no gene assigned.
- 6960 H2O + rib_70_elo1_b0754_20_cplx -> 6960 EF-G.GDP + 6960 EF-Tu.GDP + 520 ala1_tRNA + 240 ala2_tRNA + 300 arg1_tRNA + 360 asn1_tRNA + 440 asp1_tRNA + 140 cysT_tRNA + 20 fmet_tRNA + 160 gln1_tRNA + 60 gln2_tRNA + 440 glu1_tRNA + 460 gly1_tRNA + 100 glyU_tRNA + 13920 H+ + 220 hisR_tRNA + 480 ile1_tRNA + 20 ile2_tRNA + 420 leu1_tRNA + 80 leu2_tRNA + 120 leuU_tRNA + 60 leuZ_tRNA + 480 lys1_tRNA + 140 met1_tRNA + 34900 mg2 + 160 phe1_tRNA + 13920 Phosphate + 100 pro1_tRNA + 80 pro2_tRNA + 20 proL_tRNA + 80 proM_tRNA + rib_70_elo2_b0754_20_cplx + 40 ser1_tRNA + 20 ser2_tRNA + 60 ser3_tRNA + 40 serT_tRNA + 200 serV_tRNA + 160 thr1_tRNA + 40 thr2_tRNA + 80 thr3_tRNA + 80 trpT_tRNA + 120 tyr1_tRNA + 260 val1_tRNA + 80 val2_tRNA + 100 val3_tRNA. tl_elo_b0754_20_rib2, no gene assigned.
- 3486 EF-G.GTP + 336 EF-Tu.GTP.ala1-tRNA + 182 EF-Tu.GTP.arg1-tRNA + 168 EF-Tu.GTP.asn1-tRNA + 182 EF-Tu.GTP.asp1-tRNA + 84 EF-Tu.GTP.gln1-tRNA + 364 EF-Tu.GTP.glu1-tRNA + 210 EF-Tu.GTP.gly1-tRNA + 70 EF-Tu.GTP.hisR-tRNA + 126 EF-Tu.GTP.ile1-tRNA + 322 EF-Tu.GTP.leu1-tRNA + 14 EF-Tu.GTP.leu2-tRNA + 42 EF-Tu.GTP.leuU-tRNA + 14 EF-Tu.GTP.leuZ-tRNA + 308 EF-Tu.GTP.lys1-tRNA + 28 EF-Tu.GTP.met1-tRNA + 84 EF-Tu.GTP.phe1-tRNA + 126 EF-Tu.GTP.pro1-tRNA + 14 EF-Tu.GTP.pro2-tRNA + 14 EF-Tu.GTP.proL-tRNA + 14 EF-Tu.GTP.ser1-tRNA + 42 EF-Tu.GTP.ser2-tRNA + 98 EF-Tu.GTP.serV-tRNA + 42 EF-Tu.GTP.thr1-tRNA + 98 EF-Tu.GTP.thr2-tRNA + 14 EF-Tu.GTP.thr3-tRNA + 98 EF-Tu.GTP.trpT-tRNA + 168 EF-Tu.GTP.tyr1-tRNA + 168 EF-Tu.GTP.val1-tRNA + 56 EF-Tu.GTP.val3-tRNA + 17430 mg2 + rib_ini_b0755_14 -> rib_70_elo1_b0755_14_cplx. tl_elo_b0755_14_rib1, no gene assigned.
- 3472 H2O + rib_70_elo1_b0755_14_cplx -> 3472 EF-G.GDP + 3472 EF-Tu.GDP + 336 ala1_tRNA + 182 arg1_tRNA + 168 asn1_tRNA + 182 asp1_tRNA + 14 fmet_tRNA + 84 gln1_tRNA + 364 glu1_tRNA + 210 gly1_tRNA + 6944 H+ + 70 hisR_tRNA + 126 ile1_tRNA + 322 leu1_tRNA + 14 leu2_tRNA + 42 leuU_tRNA + 14 leuZ_tRNA + 294 lys1_tRNA + 28 met1_tRNA + 17430 mg2 + 84 phe1_tRNA + 6944 Phosphate + 126 pro1_tRNA + 14 pro2_tRNA + 14 proL_tRNA + rib_70_elo2_b0755_14_cplx + 14 ser1_tRNA + 42 ser2_tRNA + 98 serV_tRNA + 42 thr1_tRNA + 98 thr2_tRNA + 14 thr3_tRNA + 98 trpT_tRNA + 168 tyr1_tRNA + 168 val1_tRNA + 56 val3_tRNA. tl_elo_b0755_14_rib2, no gene assigned.
- 249 EF-G.GTP + 24 EF-Tu.GTP.ala1-tRNA + 13 EF-Tu.GTP.arg1-tRNA + 12 EF-Tu.GTP.asn1-tRNA + 13 EF-Tu.GTP.asp1-tRNA + 6 EF-Tu.GTP.gln1-tRNA + 26 EF-Tu.GTP.glu1-tRNA + 15 EF-Tu.GTP.gly1-tRNA + 5 EF-Tu.GTP.hisR-tRNA + 9 EF-Tu.GTP.ile1-tRNA + 23 EF-Tu.GTP.leu1-tRNA + EF-Tu.GTP.leu2-tRNA + 3 EF-Tu.GTP.leuU-tRNA + EF-Tu.GTP.leuZ-tRNA + 22 EF-Tu.GTP.lys1-tRNA + 2 EF-Tu.GTP.met1-tRNA + 6 EF-Tu.GTP.phe1-tRNA + 9 EF-Tu.GTP.pro1-tRNA + EF-Tu.GTP.pro2-tRNA + EF-Tu.GTP.proL-tRNA + EF-Tu.GTP.ser1-tRNA + 3 EF-Tu.GTP.ser2-tRNA + 7 EF-Tu.GTP.serV-tRNA + 3 EF-Tu.GTP.thr1-tRNA + 7 EF-Tu.GTP.thr2-tRNA + EF-Tu.GTP.thr3-tRNA + 7 EF-Tu.GTP.trpT-tRNA + 12 EF-Tu.GTP.tyr1-tRNA + 12 EF-Tu.GTP.val1-tRNA + 4 EF-Tu.GTP.val3-tRNA + 1245 mg2 + rib_ini_b0755_1 -> rib_70_elo1_b0755_1_cplx. tl_elo_b0755_1_rib1, no gene assigned.
- 248 H2O + rib_70_elo1_b0755_1_cplx -> 248 EF-G.GDP + 248 EF-Tu.GDP + 24 ala1_tRNA + 13 arg1_tRNA + 12 asn1_tRNA + 13 asp1_tRNA + fmet_tRNA + 6 gln1_tRNA + 26 glu1_tRNA + 15 gly1_tRNA + 496 H+ + 5 hisR_tRNA + 9 ile1_tRNA + 23 leu1_tRNA + leu2_tRNA + 3 leuU_tRNA + leuZ_tRNA + 21 lys1_tRNA + 2 met1_tRNA + 1245 mg2 + 6 phe1_tRNA + 496 Phosphate + 9 pro1_tRNA + pro2_tRNA + proL_tRNA + rib_70_elo2_b0755_1_cplx + ser1_tRNA + 3 ser2_tRNA + 7 serV_tRNA + 3 thr1_tRNA + 7 thr2_tRNA + thr3_tRNA + 7 trpT_tRNA + 12 tyr1_tRNA + 12 val1_tRNA + 4 val3_tRNA. tl_elo_b0755_1_rib2, no gene assigned.
- 1743 EF-G.GTP + 168 EF-Tu.GTP.ala1-tRNA + 91 EF-Tu.GTP.arg1-tRNA + 84 EF-Tu.GTP.asn1-tRNA + 91 EF-Tu.GTP.asp1-tRNA + 42 EF-Tu.GTP.gln1-tRNA + 182 EF-Tu.GTP.glu1-tRNA + 105 EF-Tu.GTP.gly1-tRNA + 35 EF-Tu.GTP.hisR-tRNA + 63 EF-Tu.GTP.ile1-tRNA + 161 EF-Tu.GTP.leu1-tRNA + 7 EF-Tu.GTP.leu2-tRNA + 21 EF-Tu.GTP.leuU-tRNA + 7 EF-Tu.GTP.leuZ-tRNA + 154 EF-Tu.GTP.lys1-tRNA + 14 EF-Tu.GTP.met1-tRNA + 42 EF-Tu.GTP.phe1-tRNA + 63 EF-Tu.GTP.pro1-tRNA + 7 EF-Tu.GTP.pro2-tRNA + 7 EF-Tu.GTP.proL-tRNA + 7 EF-Tu.GTP.ser1-tRNA + 21 EF-Tu.GTP.ser2-tRNA + 49 EF-Tu.GTP.serV-tRNA + 21 EF-Tu.GTP.thr1-tRNA + 49 EF-Tu.GTP.thr2-tRNA + 7 EF-Tu.GTP.thr3-tRNA + 49 EF-Tu.GTP.trpT-tRNA + 84 EF-Tu.GTP.tyr1-tRNA + 84 EF-Tu.GTP.val1-tRNA + 28 EF-Tu.GTP.val3-tRNA + 8715 mg2 + rib_ini_b0755_7 -> rib_70_elo1_b0755_7_cplx. tl_elo_b0755_7_rib1, no gene assigned.
- 1736 H2O + rib_70_elo1_b0755_7_cplx -> 1736 EF-G.GDP + 1736 EF-Tu.GDP + 168 ala1_tRNA + 91 arg1_tRNA + 84 asn1_tRNA + 91 asp1_tRNA + 7 fmet_tRNA + 42 gln1_tRNA + 182 glu1_tRNA + 105 gly1_tRNA + 3472 H+ + 35 hisR_tRNA + 63 ile1_tRNA + 161 leu1_tRNA + 7 leu2_tRNA + 21 leuU_tRNA + 7 leuZ_tRNA + 147 lys1_tRNA + 14 met1_tRNA + 8715 mg2 + 42 phe1_tRNA + 3472 Phosphate + 63 pro1_tRNA + 7 pro2_tRNA + 7 proL_tRNA + rib_70_elo2_b0755_7_cplx + 7 ser1_tRNA + 21 ser2_tRNA + 49 serV_tRNA + 21 thr1_tRNA + 49 thr2_tRNA + 7 thr3_tRNA + 49 trpT_tRNA + 84 tyr1_tRNA + 84 val1_tRNA + 28 val3_tRNA. tl_elo_b0755_7_rib2, no gene assigned.
- 3450 EF-G.GTP + 160 EF-Tu.GTP.ala1-tRNA + 140 EF-Tu.GTP.ala2-tRNA + 170 EF-Tu.GTP.arg1-tRNA + 10 EF-Tu.GTP.argX-tRNA + 160 EF-Tu.GTP.asn1-tRNA + 280 EF-Tu.GTP.asp1-tRNA + 40 EF-Tu.GTP.cysT-tRNA + 150 EF-Tu.GTP.gln1-tRNA + 40 EF-Tu.GTP.gln2-tRNA + 180 EF-Tu.GTP.glu1-tRNA + 230 EF-Tu.GTP.gly1-tRNA + 20 EF-Tu.GTP.glyT-tRNA + 50 EF-Tu.GTP.glyU-tRNA + 70 EF-Tu.GTP.hisR-tRNA + 110 EF-Tu.GTP.ile1-tRNA + 190 EF-Tu.GTP.leu1-tRNA + 40 EF-Tu.GTP.leu2-tRNA + 80 EF-Tu.GTP.leuU-tRNA + 10 EF-Tu.GTP.leuW-tRNA + 30 EF-Tu.GTP.leuZ-tRNA + 120 EF-Tu.GTP.lys1-tRNA + 30 EF-Tu.GTP.met1-tRNA + 150 EF-Tu.GTP.phe1-tRNA + 140 EF-Tu.GTP.pro1-tRNA + 40 EF-Tu.GTP.pro2-tRNA + 20 EF-Tu.GTP.proL-tRNA + 10 EF-Tu.GTP.proM-tRNA + 50 EF-Tu.GTP.ser1-tRNA + 40 EF-Tu.GTP.ser2-tRNA + 20 EF-Tu.GTP.ser3-tRNA + 20 EF-Tu.GTP.serT-tRNA + 100 EF-Tu.GTP.serV-tRNA + 60 EF-Tu.GTP.thr1-tRNA + 50 EF-Tu.GTP.thr2-tRNA + 50 EF-Tu.GTP.thr3-tRNA + 20 EF-Tu.GTP.thrU-tRNA + 50 EF-Tu.GTP.trpT-tRNA + 140 EF-Tu.GTP.tyr1-tRNA + 90 EF-Tu.GTP.val1-tRNA + 60 EF-Tu.GTP.val2-tRNA + 30 EF-Tu.GTP.val3-tRNA + 17250 mg2 + rib_ini_b0756_10 -> rib_70_elo1_b0756_10_cplx. tl_elo_b0756_10_rib1, no gene assigned.
- 3440 H2O + rib_70_elo1_b0756_10_cplx -> 3440 EF-G.GDP + 3440 EF-Tu.GDP + 160 ala1_tRNA + 140 ala2_tRNA + 170 arg1_tRNA + 10 argX_tRNA + 160 asn1_tRNA + 280 asp1_tRNA + 40 cysT_tRNA + 10 fmet_tRNA + 150 gln1_tRNA + 40 gln2_tRNA + 170 glu1_tRNA + 230 gly1_tRNA + 20 glyT_tRNA + 50 glyU_tRNA + 6880 H+ + 70 hisR_tRNA + 110 ile1_tRNA + 190 leu1_tRNA + 40 leu2_tRNA + 80 leuU_tRNA + 10 leuW_tRNA + 30 leuZ_tRNA + 120 lys1_tRNA + 30 met1_tRNA + 17250 mg2 + 150 phe1_tRNA + 6880 Phosphate + 140 pro1_tRNA + 40 pro2_tRNA + 20 proL_tRNA + 10 proM_tRNA + rib_70_elo2_b0756_10_cplx + 50 ser1_tRNA + 40 ser2_tRNA + 20 ser3_tRNA + 20 serT_tRNA + 100 serV_tRNA + 60 thr1_tRNA + 50 thr2_tRNA + 50 thr3_tRNA + 20 thrU_tRNA + 50 trpT_tRNA + 140 tyr1_tRNA + 90 val1_tRNA + 60 val2_tRNA + 30 val3_tRNA. tl_elo_b0756_10_rib2, no gene assigned.
- 345 EF-G.GTP + 16 EF-Tu.GTP.ala1-tRNA + 14 EF-Tu.GTP.ala2-tRNA + 17 EF-Tu.GTP.arg1-tRNA + EF-Tu.GTP.argX-tRNA + 16 EF-Tu.GTP.asn1-tRNA + 28 EF-Tu.GTP.asp1-tRNA + 4 EF-Tu.GTP.cysT-tRNA + 15 EF-Tu.GTP.gln1-tRNA + 4 EF-Tu.GTP.gln2-tRNA + 18 EF-Tu.GTP.glu1-tRNA + 23 EF-Tu.GTP.gly1-tRNA + 2 EF-Tu.GTP.glyT-tRNA + 5 EF-Tu.GTP.glyU-tRNA + 7 EF-Tu.GTP.hisR-tRNA + 11 EF-Tu.GTP.ile1-tRNA + 19 EF-Tu.GTP.leu1-tRNA + 4 EF-Tu.GTP.leu2-tRNA + 8 EF-Tu.GTP.leuU-tRNA + EF-Tu.GTP.leuW-tRNA + 3 EF-Tu.GTP.leuZ-tRNA + 12 EF-Tu.GTP.lys1-tRNA + 3 EF-Tu.GTP.met1-tRNA + 15 EF-Tu.GTP.phe1-tRNA + 14 EF-Tu.GTP.pro1-tRNA + 4 EF-Tu.GTP.pro2-tRNA + 2 EF-Tu.GTP.proL-tRNA + EF-Tu.GTP.proM-tRNA + 5 EF-Tu.GTP.ser1-tRNA + 4 EF-Tu.GTP.ser2-tRNA + 2 EF-Tu.GTP.ser3-tRNA + 2 EF-Tu.GTP.serT-tRNA + 10 EF-Tu.GTP.serV-tRNA + 6 EF-Tu.GTP.thr1-tRNA + 5 EF-Tu.GTP.thr2-tRNA + 5 EF-Tu.GTP.thr3-tRNA + 2 EF-Tu.GTP.thrU-tRNA + 5 EF-Tu.GTP.trpT-tRNA + 14 EF-Tu.GTP.tyr1-tRNA + 9 EF-Tu.GTP.val1-tRNA + 6 EF-Tu.GTP.val2-tRNA + 3 EF-Tu.GTP.val3-tRNA + 1725 mg2 + rib_ini_b0756_1 -> rib_70_elo1_b0756_1_cplx. tl_elo_b0756_1_rib1, no gene assigned.
- 344 H2O + rib_70_elo1_b0756_1_cplx -> 344 EF-G.GDP + 344 EF-Tu.GDP + 16 ala1_tRNA + 14 ala2_tRNA + 17 arg1_tRNA + argX_tRNA + 16 asn1_tRNA + 28 asp1_tRNA + 4 cysT_tRNA + fmet_tRNA + 15 gln1_tRNA + 4 gln2_tRNA + 17 glu1_tRNA + 23 gly1_tRNA + 2 glyT_tRNA + 5 glyU_tRNA + 688 H+ + 7 hisR_tRNA + 11 ile1_tRNA + 19 leu1_tRNA + 4 leu2_tRNA + 8 leuU_tRNA + leuW_tRNA + 3 leuZ_tRNA + 12 lys1_tRNA + 3 met1_tRNA + 1725 mg2 + 15 phe1_tRNA + 688 Phosphate + 14 pro1_tRNA + 4 pro2_tRNA + 2 proL_tRNA + proM_tRNA + rib_70_elo2_b0756_1_cplx + 5 ser1_tRNA + 4 ser2_tRNA + 2 ser3_tRNA + 2 serT_tRNA + 10 serV_tRNA + 6 thr1_tRNA + 5 thr2_tRNA + 5 thr3_tRNA + 2 thrU_tRNA + 5 trpT_tRNA + 14 tyr1_tRNA + 9 val1_tRNA + 6 val2_tRNA + 3 val3_tRNA. tl_elo_b0756_1_rib2, no gene assigned.
- 6900 EF-G.GTP + 320 EF-Tu.GTP.ala1-tRNA + 280 EF-Tu.GTP.ala2-tRNA + 340 EF-Tu.GTP.arg1-tRNA + 20 EF-Tu.GTP.argX-tRNA + 320 EF-Tu.GTP.asn1-tRNA + 560 EF-Tu.GTP.asp1-tRNA + 80 EF-Tu.GTP.cysT-tRNA + 300 EF-Tu.GTP.gln1-tRNA + 80 EF-Tu.GTP.gln2-tRNA + 360 EF-Tu.GTP.glu1-tRNA + 460 EF-Tu.GTP.gly1-tRNA + 40 EF-Tu.GTP.glyT-tRNA + 100 EF-Tu.GTP.glyU-tRNA + 140 EF-Tu.GTP.hisR-tRNA + 220 EF-Tu.GTP.ile1-tRNA + 380 EF-Tu.GTP.leu1-tRNA + 80 EF-Tu.GTP.leu2-tRNA + 160 EF-Tu.GTP.leuU-tRNA + 20 EF-Tu.GTP.leuW-tRNA + 60 EF-Tu.GTP.leuZ-tRNA + 240 EF-Tu.GTP.lys1-tRNA + 60 EF-Tu.GTP.met1-tRNA + 300 EF-Tu.GTP.phe1-tRNA + 280 EF-Tu.GTP.pro1-tRNA + 80 EF-Tu.GTP.pro2-tRNA + 40 EF-Tu.GTP.proL-tRNA + 20 EF-Tu.GTP.proM-tRNA + 100 EF-Tu.GTP.ser1-tRNA + 80 EF-Tu.GTP.ser2-tRNA + 40 EF-Tu.GTP.ser3-tRNA + 40 EF-Tu.GTP.serT-tRNA + 200 EF-Tu.GTP.serV-tRNA + 120 EF-Tu.GTP.thr1-tRNA + 100 EF-Tu.GTP.thr2-tRNA + 100 EF-Tu.GTP.thr3-tRNA + 40 EF-Tu.GTP.thrU-tRNA + 100 EF-Tu.GTP.trpT-tRNA + 280 EF-Tu.GTP.tyr1-tRNA + 180 EF-Tu.GTP.val1-tRNA + 120 EF-Tu.GTP.val2-tRNA + 60 EF-Tu.GTP.val3-tRNA + 34500 mg2 + rib_ini_b0756_20 -> rib_70_elo1_b0756_20_cplx. tl_elo_b0756_20_rib1, no gene assigned.
- 6880 H2O + rib_70_elo1_b0756_20_cplx -> 6880 EF-G.GDP + 6880 EF-Tu.GDP + 320 ala1_tRNA + 280 ala2_tRNA + 340 arg1_tRNA + 20 argX_tRNA + 320 asn1_tRNA + 560 asp1_tRNA + 80 cysT_tRNA + 20 fmet_tRNA + 300 gln1_tRNA + 80 gln2_tRNA + 340 glu1_tRNA + 460 gly1_tRNA + 40 glyT_tRNA + 100 glyU_tRNA + 13760 H+ + 140 hisR_tRNA + 220 ile1_tRNA + 380 leu1_tRNA + 80 leu2_tRNA + 160 leuU_tRNA + 20 leuW_tRNA + 60 leuZ_tRNA + 240 lys1_tRNA + 60 met1_tRNA + 34500 mg2 + 300 phe1_tRNA + 13760 Phosphate + 280 pro1_tRNA + 80 pro2_tRNA + 40 proL_tRNA + 20 proM_tRNA + rib_70_elo2_b0756_20_cplx + 100 ser1_tRNA + 80 ser2_tRNA + 40 ser3_tRNA + 40 serT_tRNA + 200 serV_tRNA + 120 thr1_tRNA + 100 thr2_tRNA + 100 thr3_tRNA + 40 thrU_tRNA + 100 trpT_tRNA + 280 tyr1_tRNA + 180 val1_tRNA + 120 val2_tRNA + 60 val3_tRNA. tl_elo_b0756_20_rib2, no gene assigned.
- 4191 EF-G.GTP + 319 EF-Tu.GTP.ala1-tRNA + 110 EF-Tu.GTP.ala2-tRNA + 198 EF-Tu.GTP.arg1-tRNA + 187 EF-Tu.GTP.asn1-tRNA + 220 EF-Tu.GTP.asp1-tRNA + 99 EF-Tu.GTP.cysT-tRNA + 143 EF-Tu.GTP.gln1-tRNA + 110 EF-Tu.GTP.gln2-tRNA + 286 EF-Tu.GTP.glu1-tRNA + 286 EF-Tu.GTP.gly1-tRNA + 44 EF-Tu.GTP.glyT-tRNA + 33 EF-Tu.GTP.glyU-tRNA + 99 EF-Tu.GTP.hisR-tRNA + 231 EF-Tu.GTP.ile1-tRNA + 11 EF-Tu.GTP.ile2-tRNA + 209 EF-Tu.GTP.leu1-tRNA + 44 EF-Tu.GTP.leu2-tRNA + 55 EF-Tu.GTP.leuU-tRNA + 11 EF-Tu.GTP.leuW-tRNA + 11 EF-Tu.GTP.leuZ-tRNA + 176 EF-Tu.GTP.lys1-tRNA + 88 EF-Tu.GTP.met1-tRNA + 143 EF-Tu.GTP.phe1-tRNA + 55 EF-Tu.GTP.pro1-tRNA + 33 EF-Tu.GTP.pro2-tRNA + 33 EF-Tu.GTP.proL-tRNA + 33 EF-Tu.GTP.proM-tRNA + 44 EF-Tu.GTP.ser1-tRNA + 44 EF-Tu.GTP.ser2-tRNA + 33 EF-Tu.GTP.serT-tRNA + 88 EF-Tu.GTP.serV-tRNA + 132 EF-Tu.GTP.thr1-tRNA + 44 EF-Tu.GTP.thr2-tRNA + 22 EF-Tu.GTP.thrU-tRNA + 11 EF-Tu.GTP.trpT-tRNA + 110 EF-Tu.GTP.tyr1-tRNA + 209 EF-Tu.GTP.val1-tRNA + 99 EF-Tu.GTP.val2-tRNA + 88 EF-Tu.GTP.val3-tRNA + 20955 mg2 + rib_ini_b0757_11 -> rib_70_elo1_b0757_11_cplx. tl_elo_b0757_11_rib1, no gene assigned.
- 4180 H2O + rib_70_elo1_b0757_11_cplx -> 4180 EF-G.GDP + 4180 EF-Tu.GDP + 319 ala1_tRNA + 110 ala2_tRNA + 198 arg1_tRNA + 187 asn1_tRNA + 220 asp1_tRNA + 88 cysT_tRNA + 11 fmet_tRNA + 143 gln1_tRNA + 110 gln2_tRNA + 286 glu1_tRNA + 286 gly1_tRNA + 44 glyT_tRNA + 33 glyU_tRNA + 8360 H+ + 99 hisR_tRNA + 231 ile1_tRNA + 11 ile2_tRNA + 209 leu1_tRNA + 44 leu2_tRNA + 55 leuU_tRNA + 11 leuW_tRNA + 11 leuZ_tRNA + 176 lys1_tRNA + 88 met1_tRNA + 20955 mg2 + 143 phe1_tRNA + 8360 Phosphate + 55 pro1_tRNA + 33 pro2_tRNA + 33 proL_tRNA + 33 proM_tRNA + rib_70_elo2_b0757_11_cplx + 44 ser1_tRNA + 44 ser2_tRNA + 33 serT_tRNA + 88 serV_tRNA + 132 thr1_tRNA + 44 thr2_tRNA + 22 thrU_tRNA + 11 trpT_tRNA + 110 tyr1_tRNA + 209 val1_tRNA + 99 val2_tRNA + 88 val3_tRNA. tl_elo_b0757_11_rib2, no gene assigned.
- 381 EF-G.GTP + 29 EF-Tu.GTP.ala1-tRNA + 10 EF-Tu.GTP.ala2-tRNA + 18 EF-Tu.GTP.arg1-tRNA + 17 EF-Tu.GTP.asn1-tRNA + 20 EF-Tu.GTP.asp1-tRNA + 9 EF-Tu.GTP.cysT-tRNA + 13 EF-Tu.GTP.gln1-tRNA + 10 EF-Tu.GTP.gln2-tRNA + 26 EF-Tu.GTP.glu1-tRNA + 26 EF-Tu.GTP.gly1-tRNA + 4 EF-Tu.GTP.glyT-tRNA + 3 EF-Tu.GTP.glyU-tRNA + 9 EF-Tu.GTP.hisR-tRNA + 21 EF-Tu.GTP.ile1-tRNA + EF-Tu.GTP.ile2-tRNA + 19 EF-Tu.GTP.leu1-tRNA + 4 EF-Tu.GTP.leu2-tRNA + 5 EF-Tu.GTP.leuU-tRNA + EF-Tu.GTP.leuW-tRNA + EF-Tu.GTP.leuZ-tRNA + 16 EF-Tu.GTP.lys1-tRNA + 8 EF-Tu.GTP.met1-tRNA + 13 EF-Tu.GTP.phe1-tRNA + 5 EF-Tu.GTP.pro1-tRNA + 3 EF-Tu.GTP.pro2-tRNA + 3 EF-Tu.GTP.proL-tRNA + 3 EF-Tu.GTP.proM-tRNA + 4 EF-Tu.GTP.ser1-tRNA + 4 EF-Tu.GTP.ser2-tRNA + 3 EF-Tu.GTP.serT-tRNA + 8 EF-Tu.GTP.serV-tRNA + 12 EF-Tu.GTP.thr1-tRNA + 4 EF-Tu.GTP.thr2-tRNA + 2 EF-Tu.GTP.thrU-tRNA + EF-Tu.GTP.trpT-tRNA + 10 EF-Tu.GTP.tyr1-tRNA + 19 EF-Tu.GTP.val1-tRNA + 9 EF-Tu.GTP.val2-tRNA + 8 EF-Tu.GTP.val3-tRNA + 1905 mg2 + rib_ini_b0757_1 -> rib_70_elo1_b0757_1_cplx. tl_elo_b0757_1_rib1, no gene assigned.
- 380 H2O + rib_70_elo1_b0757_1_cplx -> 380 EF-G.GDP + 380 EF-Tu.GDP + 29 ala1_tRNA + 10 ala2_tRNA + 18 arg1_tRNA + 17 asn1_tRNA + 20 asp1_tRNA + 8 cysT_tRNA + fmet_tRNA + 13 gln1_tRNA + 10 gln2_tRNA + 26 glu1_tRNA + 26 gly1_tRNA + 4 glyT_tRNA + 3 glyU_tRNA + 760 H+ + 9 hisR_tRNA + 21 ile1_tRNA + ile2_tRNA + 19 leu1_tRNA + 4 leu2_tRNA + 5 leuU_tRNA + leuW_tRNA + leuZ_tRNA + 16 lys1_tRNA + 8 met1_tRNA + 1905 mg2 + 13 phe1_tRNA + 760 Phosphate + 5 pro1_tRNA + 3 pro2_tRNA + 3 proL_tRNA + 3 proM_tRNA + rib_70_elo2_b0757_1_cplx + 4 ser1_tRNA + 4 ser2_tRNA + 3 serT_tRNA + 8 serV_tRNA + 12 thr1_tRNA + 4 thr2_tRNA + 2 thrU_tRNA + trpT_tRNA + 10 tyr1_tRNA + 19 val1_tRNA + 9 val2_tRNA + 8 val3_tRNA. tl_elo_b0757_1_rib2, no gene assigned.
- 8382 EF-G.GTP + 638 EF-Tu.GTP.ala1-tRNA + 220 EF-Tu.GTP.ala2-tRNA + 396 EF-Tu.GTP.arg1-tRNA + 374 EF-Tu.GTP.asn1-tRNA + 440 EF-Tu.GTP.asp1-tRNA + 198 EF-Tu.GTP.cysT-tRNA + 286 EF-Tu.GTP.gln1-tRNA + 220 EF-Tu.GTP.gln2-tRNA + 572 EF-Tu.GTP.glu1-tRNA + 572 EF-Tu.GTP.gly1-tRNA + 88 EF-Tu.GTP.glyT-tRNA + 66 EF-Tu.GTP.glyU-tRNA + 198 EF-Tu.GTP.hisR-tRNA + 462 EF-Tu.GTP.ile1-tRNA + 22 EF-Tu.GTP.ile2-tRNA + 418 EF-Tu.GTP.leu1-tRNA + 88 EF-Tu.GTP.leu2-tRNA + 110 EF-Tu.GTP.leuU-tRNA + 22 EF-Tu.GTP.leuW-tRNA + 22 EF-Tu.GTP.leuZ-tRNA + 352 EF-Tu.GTP.lys1-tRNA + 176 EF-Tu.GTP.met1-tRNA + 286 EF-Tu.GTP.phe1-tRNA + 110 EF-Tu.GTP.pro1-tRNA + 66 EF-Tu.GTP.pro2-tRNA + 66 EF-Tu.GTP.proL-tRNA + 66 EF-Tu.GTP.proM-tRNA + 88 EF-Tu.GTP.ser1-tRNA + 88 EF-Tu.GTP.ser2-tRNA + 66 EF-Tu.GTP.serT-tRNA + 176 EF-Tu.GTP.serV-tRNA + 264 EF-Tu.GTP.thr1-tRNA + 88 EF-Tu.GTP.thr2-tRNA + 44 EF-Tu.GTP.thrU-tRNA + 22 EF-Tu.GTP.trpT-tRNA + 220 EF-Tu.GTP.tyr1-tRNA + 418 EF-Tu.GTP.val1-tRNA + 198 EF-Tu.GTP.val2-tRNA + 176 EF-Tu.GTP.val3-tRNA + 41910 mg2 + rib_ini_b0757_22 -> rib_70_elo1_b0757_22_cplx. tl_elo_b0757_22_rib1, no gene assigned.
- 8360 H2O + rib_70_elo1_b0757_22_cplx -> 8360 EF-G.GDP + 8360 EF-Tu.GDP + 638 ala1_tRNA + 220 ala2_tRNA + 396 arg1_tRNA + 374 asn1_tRNA + 440 asp1_tRNA + 176 cysT_tRNA + 22 fmet_tRNA + 286 gln1_tRNA + 220 gln2_tRNA + 572 glu1_tRNA + 572 gly1_tRNA + 88 glyT_tRNA + 66 glyU_tRNA + 16720 H+ + 198 hisR_tRNA + 462 ile1_tRNA + 22 ile2_tRNA + 418 leu1_tRNA + 88 leu2_tRNA + 110 leuU_tRNA + 22 leuW_tRNA + 22 leuZ_tRNA + 352 lys1_tRNA + 176 met1_tRNA + 41910 mg2 + 286 phe1_tRNA + 16720 Phosphate + 110 pro1_tRNA + 66 pro2_tRNA + 66 proL_tRNA + 66 proM_tRNA + rib_70_elo2_b0757_22_cplx + 88 ser1_tRNA + 88 ser2_tRNA + 66 serT_tRNA + 176 serV_tRNA + 264 thr1_tRNA + 88 thr2_tRNA + 44 thrU_tRNA + 22 trpT_tRNA + 220 tyr1_tRNA + 418 val1_tRNA + 198 val2_tRNA + 176 val3_tRNA. tl_elo_b0757_22_rib2, no gene assigned.
- 3470 EF-G.GTP + 260 EF-Tu.GTP.ala1-tRNA + 70 EF-Tu.GTP.ala2-tRNA + 180 EF-Tu.GTP.arg1-tRNA + 30 EF-Tu.GTP.argX-tRNA + 120 EF-Tu.GTP.asn1-tRNA + 190 EF-Tu.GTP.asp1-tRNA + 60 EF-Tu.GTP.cysT-tRNA + 140 EF-Tu.GTP.gln1-tRNA + 50 EF-Tu.GTP.gln2-tRNA + 230 EF-Tu.GTP.glu1-tRNA + 110 EF-Tu.GTP.gly1-tRNA + 10 EF-Tu.GTP.glyT-tRNA + 40 EF-Tu.GTP.glyU-tRNA + 150 EF-Tu.GTP.hisR-tRNA + 60 EF-Tu.GTP.ile1-tRNA + 180 EF-Tu.GTP.leu1-tRNA + 50 EF-Tu.GTP.leu2-tRNA + 40 EF-Tu.GTP.leuU-tRNA + 10 EF-Tu.GTP.leuW-tRNA + 30 EF-Tu.GTP.leuZ-tRNA + 130 EF-Tu.GTP.lys1-tRNA + 70 EF-Tu.GTP.met1-tRNA + 150 EF-Tu.GTP.phe1-tRNA + 80 EF-Tu.GTP.pro1-tRNA + 40 EF-Tu.GTP.pro2-tRNA + 50 EF-Tu.GTP.proL-tRNA + 90 EF-Tu.GTP.proM-tRNA + 30 EF-Tu.GTP.ser1-tRNA + 30 EF-Tu.GTP.ser2-tRNA + 30 EF-Tu.GTP.serT-tRNA + 100 EF-Tu.GTP.serV-tRNA + 130 EF-Tu.GTP.thr1-tRNA + 20 EF-Tu.GTP.thr2-tRNA + 70 EF-Tu.GTP.thr3-tRNA + 10 EF-Tu.GTP.thrU-tRNA + 100 EF-Tu.GTP.trpT-tRNA + 110 EF-Tu.GTP.tyr1-tRNA + 90 EF-Tu.GTP.val1-tRNA + 40 EF-Tu.GTP.val2-tRNA + 90 EF-Tu.GTP.val3-tRNA + 17350 mg2 + rib_ini_b0758_10 -> rib_70_elo1_b0758_10_cplx. tl_elo_b0758_10_rib1, no gene assigned.
- 3460 H2O + rib_70_elo1_b0758_10_cplx -> 3460 EF-G.GDP + 3460 EF-Tu.GDP + 260 ala1_tRNA + 70 ala2_tRNA + 180 arg1_tRNA + 30 argX_tRNA + 120 asn1_tRNA + 190 asp1_tRNA + 60 cysT_tRNA + 10 fmet_tRNA + 140 gln1_tRNA + 50 gln2_tRNA + 230 glu1_tRNA + 110 gly1_tRNA + 10 glyT_tRNA + 40 glyU_tRNA + 6920 H+ + 150 hisR_tRNA + 60 ile1_tRNA + 180 leu1_tRNA + 50 leu2_tRNA + 40 leuU_tRNA + 10 leuW_tRNA + 30 leuZ_tRNA + 130 lys1_tRNA + 70 met1_tRNA + 17350 mg2 + 150 phe1_tRNA + 6920 Phosphate + 80 pro1_tRNA + 40 pro2_tRNA + 50 proL_tRNA + 90 proM_tRNA + rib_70_elo2_b0758_10_cplx + 30 ser1_tRNA + 30 ser2_tRNA + 30 serT_tRNA + 100 serV_tRNA + 130 thr1_tRNA + 20 thr2_tRNA + 70 thr3_tRNA + 10 thrU_tRNA + 100 trpT_tRNA + 110 tyr1_tRNA + 80 val1_tRNA + 40 val2_tRNA + 90 val3_tRNA. tl_elo_b0758_10_rib2, no gene assigned.
- 347 EF-G.GTP + 26 EF-Tu.GTP.ala1-tRNA + 7 EF-Tu.GTP.ala2-tRNA + 18 EF-Tu.GTP.arg1-tRNA + 3 EF-Tu.GTP.argX-tRNA + 12 EF-Tu.GTP.asn1-tRNA + 19 EF-Tu.GTP.asp1-tRNA + 6 EF-Tu.GTP.cysT-tRNA + 14 EF-Tu.GTP.gln1-tRNA + 5 EF-Tu.GTP.gln2-tRNA + 23 EF-Tu.GTP.glu1-tRNA + 11 EF-Tu.GTP.gly1-tRNA + EF-Tu.GTP.glyT-tRNA + 4 EF-Tu.GTP.glyU-tRNA + 15 EF-Tu.GTP.hisR-tRNA + 6 EF-Tu.GTP.ile1-tRNA + 18 EF-Tu.GTP.leu1-tRNA + 5 EF-Tu.GTP.leu2-tRNA + 4 EF-Tu.GTP.leuU-tRNA + EF-Tu.GTP.leuW-tRNA + 3 EF-Tu.GTP.leuZ-tRNA + 13 EF-Tu.GTP.lys1-tRNA + 7 EF-Tu.GTP.met1-tRNA + 15 EF-Tu.GTP.phe1-tRNA + 8 EF-Tu.GTP.pro1-tRNA + 4 EF-Tu.GTP.pro2-tRNA + 5 EF-Tu.GTP.proL-tRNA + 9 EF-Tu.GTP.proM-tRNA + 3 EF-Tu.GTP.ser1-tRNA + 3 EF-Tu.GTP.ser2-tRNA + 3 EF-Tu.GTP.serT-tRNA + 10 EF-Tu.GTP.serV-tRNA + 13 EF-Tu.GTP.thr1-tRNA + 2 EF-Tu.GTP.thr2-tRNA + 7 EF-Tu.GTP.thr3-tRNA + EF-Tu.GTP.thrU-tRNA + 10 EF-Tu.GTP.trpT-tRNA + 11 EF-Tu.GTP.tyr1-tRNA + 9 EF-Tu.GTP.val1-tRNA + 4 EF-Tu.GTP.val2-tRNA + 9 EF-Tu.GTP.val3-tRNA + 1735 mg2 + rib_ini_b0758_1 -> rib_70_elo1_b0758_1_cplx. tl_elo_b0758_1_rib1, no gene assigned.
- 346 H2O + rib_70_elo1_b0758_1_cplx -> 346 EF-G.GDP + 346 EF-Tu.GDP + 26 ala1_tRNA + 7 ala2_tRNA + 18 arg1_tRNA + 3 argX_tRNA + 12 asn1_tRNA + 19 asp1_tRNA + 6 cysT_tRNA + fmet_tRNA + 14 gln1_tRNA + 5 gln2_tRNA + 23 glu1_tRNA + 11 gly1_tRNA + glyT_tRNA + 4 glyU_tRNA + 692 H+ + 15 hisR_tRNA + 6 ile1_tRNA + 18 leu1_tRNA + 5 leu2_tRNA + 4 leuU_tRNA + leuW_tRNA + 3 leuZ_tRNA + 13 lys1_tRNA + 7 met1_tRNA + 1735 mg2 + 15 phe1_tRNA + 692 Phosphate + 8 pro1_tRNA + 4 pro2_tRNA + 5 proL_tRNA + 9 proM_tRNA + rib_70_elo2_b0758_1_cplx + 3 ser1_tRNA + 3 ser2_tRNA + 3 serT_tRNA + 10 serV_tRNA + 13 thr1_tRNA + 2 thr2_tRNA + 7 thr3_tRNA + thrU_tRNA + 10 trpT_tRNA + 11 tyr1_tRNA + 8 val1_tRNA + 4 val2_tRNA + 9 val3_tRNA. tl_elo_b0758_1_rib2, no gene assigned.
- 6940 EF-G.GTP + 520 EF-Tu.GTP.ala1-tRNA + 140 EF-Tu.GTP.ala2-tRNA + 360 EF-Tu.GTP.arg1-tRNA + 60 EF-Tu.GTP.argX-tRNA + 240 EF-Tu.GTP.asn1-tRNA + 380 EF-Tu.GTP.asp1-tRNA + 120 EF-Tu.GTP.cysT-tRNA + 280 EF-Tu.GTP.gln1-tRNA + 100 EF-Tu.GTP.gln2-tRNA + 460 EF-Tu.GTP.glu1-tRNA + 220 EF-Tu.GTP.gly1-tRNA + 20 EF-Tu.GTP.glyT-tRNA + 80 EF-Tu.GTP.glyU-tRNA + 300 EF-Tu.GTP.hisR-tRNA + 120 EF-Tu.GTP.ile1-tRNA + 360 EF-Tu.GTP.leu1-tRNA + 100 EF-Tu.GTP.leu2-tRNA + 80 EF-Tu.GTP.leuU-tRNA + 20 EF-Tu.GTP.leuW-tRNA + 60 EF-Tu.GTP.leuZ-tRNA + 260 EF-Tu.GTP.lys1-tRNA + 140 EF-Tu.GTP.met1-tRNA + 300 EF-Tu.GTP.phe1-tRNA + 160 EF-Tu.GTP.pro1-tRNA + 80 EF-Tu.GTP.pro2-tRNA + 100 EF-Tu.GTP.proL-tRNA + 180 EF-Tu.GTP.proM-tRNA + 60 EF-Tu.GTP.ser1-tRNA + 60 EF-Tu.GTP.ser2-tRNA + 60 EF-Tu.GTP.serT-tRNA + 200 EF-Tu.GTP.serV-tRNA + 260 EF-Tu.GTP.thr1-tRNA + 40 EF-Tu.GTP.thr2-tRNA + 140 EF-Tu.GTP.thr3-tRNA + 20 EF-Tu.GTP.thrU-tRNA + 200 EF-Tu.GTP.trpT-tRNA + 220 EF-Tu.GTP.tyr1-tRNA + 180 EF-Tu.GTP.val1-tRNA + 80 EF-Tu.GTP.val2-tRNA + 180 EF-Tu.GTP.val3-tRNA + 34700 mg2 + rib_ini_b0758_20 -> rib_70_elo1_b0758_20_cplx. tl_elo_b0758_20_rib1, no gene assigned.
- 6920 H2O + rib_70_elo1_b0758_20_cplx -> 6920 EF-G.GDP + 6920 EF-Tu.GDP + 520 ala1_tRNA + 140 ala2_tRNA + 360 arg1_tRNA + 60 argX_tRNA + 240 asn1_tRNA + 380 asp1_tRNA + 120 cysT_tRNA + 20 fmet_tRNA + 280 gln1_tRNA + 100 gln2_tRNA + 460 glu1_tRNA + 220 gly1_tRNA + 20 glyT_tRNA + 80 glyU_tRNA + 13840 H+ + 300 hisR_tRNA + 120 ile1_tRNA + 360 leu1_tRNA + 100 leu2_tRNA + 80 leuU_tRNA + 20 leuW_tRNA + 60 leuZ_tRNA + 260 lys1_tRNA + 140 met1_tRNA + 34700 mg2 + 300 phe1_tRNA + 13840 Phosphate + 160 pro1_tRNA + 80 pro2_tRNA + 100 proL_tRNA + 180 proM_tRNA + rib_70_elo2_b0758_20_cplx + 60 ser1_tRNA + 60 ser2_tRNA + 60 serT_tRNA + 200 serV_tRNA + 260 thr1_tRNA + 40 thr2_tRNA + 140 thr3_tRNA + 20 thrU_tRNA + 200 trpT_tRNA + 220 tyr1_tRNA + 160 val1_tRNA + 80 val2_tRNA + 180 val3_tRNA. tl_elo_b0758_20_rib2, no gene assigned.